One subsystem of BPE_RA9 (Devlin-Moyer/macaw), a genome-scale metabolic model of an organism or community that the file does not name: 4 reactions and 4 genes.

1. phosphoribosylaminemdashglycine ligase;phosphoribosylglycinamidine synthetase;phosphoribosylglycinamide ligase, EC 6.3.4.13
   5-phospho-beta-D-ribosylamine + ATP + glycine => N1-(5-phospho-beta-D-ribosyl)glycinamide + ADP + H+ + phosphate  (system)
   Genes: BP2309

2. phosphoribosylformylglycinamidine synthase;phosphoribosylformylglycinamide synthetase;phosphoribosylformylglycinamidine synthetase, EC 6.3.5.3
   N2-formyl-N1-(5-phospho-beta-D-ribosyl)glycinamide + ATP + L-glutamine + H2O => 2-(formamido)-N1-(5-phospho-beta-D-ribosyl)acetamidine + ADP + L-glutamate + H+ + phosphate  (system)
   Genes: BP2668

3. phosphoribosylformylglycinamide cyclo-ligase;phosphoribosylaminoimidazole synthetase;phosphoribosylformylglycinamidine cyclo-ligase, EC 6.3.3.1
   2-(formamido)-N1-(5-phospho-beta-D-ribosyl)acetamidine + ATP => 5-amino-1-(5-phospho-beta-D-ribosyl)imidazole + ADP + H+ + phosphate  (system)
   Genes: BP0242

4. phosphoribosylpyrophosphate amidotransferase;amidophosphoribosyltransferase, EC 2.4.2.14
   5-phospho-beta-D-ribosylamine + L-glutamate + diphosphate <=> L-glutamine + 5-phospho-alpha-D-ribose 1-diphosphate + H2O  (system)
   Genes: BP1415

Subsystem: 5-aminoimidazole ribonucleotide biosynthesis I